One subsystem of Generated by homology with MetaCyc database (JunGeng/Microbiota-D3), a genome-scale metabolic model of Bifidobacterium pseudocatenulatum DSM 20438 = JCM 1200 = LMG 10505: 6 reactions and 6 genes.

- acetyl-CoA + oxaloacetate + H2O => citrate + CoA + H+ in the system. citrate synthase (EC 2.3.3.16, 2.3.3.1), encoded by BBPC_RS02520 [WP_004219718.1].
- citrate <=> cis-aconitate + H2O in the system. citrate hydro-lyase;citrate dehydratase;citrate hydro-lyase (cis-aconitate-forming);aconitase;aconitate hydratase;Cytoplasmic aconitate hydratase, encoded by acnA [WP_004220504.1].
- cis-aconitate + H2O <=> D-threo-isocitrate in the system. D-threo-isocitrate hydro-lyase (cis-aconitate-forming);aconitate hydratase;aconitase, encoded by acnA [WP_004220504.1].
- NADP+ + D-threo-isocitrate <=> 2-oxoglutarate + CO2 + NADPH in the system. isocitrate dehydrogenase;NADP-dependent isocitrate dehydrogenase;NADP+-dependent isocitrate dehydrogenase (EC 1.1.1.42), encoded by BBPC_RS04500 [WP_004221932.1].
- ETR-Quinones + succinate => ETR-Quinols + fumarate in the system. succinate dehydrogenase (quinone) (EC 1.3.5.1), encoded by BBPC_RS03365 [WP_033524292.1].
- ATP + CoA + succinate <=> ADP + phosphate + succinyl-CoA in the system. succinyl-CoA synthetase (ADP-forming);succinate-CoA ligase;Succinyl-CoA ligase;succinyl-CoA ligase (EC 6.2.1.5), encoded by sucC [WP_004222178.1] or sucD [WP_022244812.1].

Subsystem: TCA cycle I (prokaryotic)